1496.5622.PATRIC.KEGGprot.bhi (csbl/cdifficile_diet_interactions): genome-scale metabolic model of an organism or community that the file does not name
File 1496.5622.PATRIC.KEGGprot.bhi.sbml in the GitHub repository csbl/cdifficile_diet_interactions.

The model has 1081 reactions, 1169 metabolites and 1166 genes. Metabolites by compartment: cytosol 1122, extracellular 47.
The model file names no subsystems; reactions are grouped by the subsystem or pathway that their identifiers have in BiGG, VMH, KEGG or MetaCyc, so a group may be only a fragment of its pathway.

Subsystems (reactions, genes):
- Reactions with no subsystem: 99, 177
- Purine metabolism: 74, 88
- Pyrimidine metabolism: 62, 61
- Exchange and demand reactions: 48, 0
- Transport: 43, 0
- Porphyrin and chlorophyll metabolism: 38, 46
- Glycolysis / Gluconeogenesis: 28, 60
- Cysteine and methionine metabolism: 26, 38
- Arginine and proline metabolism: 23, 48
- Fatty acid biosynthesis: 22, 16
- Glycine, serine and threonine metabolism: 21, 32
- Alanine, aspartate and glutamate metabolism: 20, 38
- Fructose and mannose metabolism: 19, 73
- Phenylalanine, tyrosine and tryptophan biosynthesis: 18, 22
- Amino sugar and nucleotide sugar metabolism: 17, 22
- Terpenoid backbone biosynthesis: 17, 14
- Pentose phosphate pathway: 16, 31
- Nicotinate and nicotinamide metabolism: 15, 18
- Ubiquinone and other terpenoid-quinone biosynthesis: 15, 29
- Starch and sucrose metabolism: 15, 32
- One carbon pool by folate: 15, 9
- Methane metabolism: 14, 28
- Galactose metabolism: 13, 37
- Valine, leucine and isoleucine biosynthesis: 13, 8
- Pantothenate and CoA biosynthesis: 13, 12
- Histidine metabolism: 13, 20
- Lysine biosynthesis: 12, 34
- Folate biosynthesis: 12, 18
- Phenylalanine metabolism: 11, 31
- Glycerophospholipid metabolism: 11, 16
- Riboflavin metabolism: 10, 15
- Tryptophan metabolism: 10, 11
- Vitamin B6 metabolism: 10, 5
- Pyruvate metabolism: 9, 22
- Thiamine metabolism: 9, 16
- Drug metabolism - other enzymes: 9, 14
- Selenocompound metabolism: 8, 25
- Glutathione metabolism: 8, 8
- Fatty Acid Degradation: 8, 17
- Glyoxylate and dicarboxylate metabolism: 8, 19
- Pentose and glucuronate interconversions: 8, 16
- Peptidoglycan biosynthesis: 8, 9
- Glycerolipid metabolism: 8, 14
- Butanoate metabolism: 7, 14
- Chlorocyclohexane and chlorobenzene degradation: 7, 3
- Propanoate metabolism: 7, 10
- Nitrogen metabolism: 7, 20
- Chloroalkane and chloroalkene degradation: 7, 11
- Toluene degradation: 7, 3
- Streptomycin biosynthesis: 6, 15
- Glucosinolate biosynthesis: 6, 1
- Valine, leucine and isoleucine degradation: 6, 3
- Citrate cycle (TCA cycle): 5, 6
- Aminobenzoate degradation: 5, 9
- Ascorbate and aldarate metabolism: 5, 15
- Cyanoamino acid metabolism: 5, 4
- Tyrosine metabolism: 5, 7
- Phenylpropanoid biosynthesis: 4, 3
- D-Glutamine and D-glutamate metabolism: 4, 5
- Sulfur metabolism: 4, 6
- D-Arginine and D-ornithine metabolism: 4, 4
- Monoterpenoid biosynthesis: 4, 1
- beta-Alanine metabolism: 4, 4
- Lipopolysaccharide biosynthesis: 4, 4
- Lysine degradation: 4, 4
- Biotin metabolism: 3, 4
- fatty acid beta-oxidation II (peroxisome): 3, 6
- Benzoate degradation: 3, 6
- Lipoic acid metabolism: 3, 4
- Limonene and pinene degradation: 3, 4
- Drug metabolism - cytochrome P450: 3, 2
- Taurine and hypotaurine metabolism: 3, 3
- D-Alanine metabolism: 3, 5
- Fluorobenzoate degradation: 3, 2
- Fatty acid elongation: 2, 4
- Butirosin and neomycin biosynthesis: 2, 5
- Inositol phosphate metabolism: 2, 3
- molybdenum cofactor biosynthesis: 2, 7
- Sphingolipid metabolism: 2, 2
- Caprolactam degradation: 2, 3
- Carbon fixation in photosynthetic organisms: 2, 8
- Phosphonate and phosphinate metabolism: 2, 2
- Naphthalene degradation: 2, 5
- Styrene degradation: 2, 5
- Carbon fixation pathways in prokaryotes: 2, 2
- Arachidonic acid metabolism: 2, 1
- Synthesis and degradation of ketone bodies: 2, 1
- Biosynthesis of unsaturated fatty acids: 1, 5
- Steroid degradation: 1, 1
- trehalose degradation I (low osmolarity): 1, 6
- pyruvate fermentation to acetate and lactate I: 1, 5
- superpathway of cytosolic glycolysis (plants), pyruvate dehydrogenase and TCA cycle: 1, 2
- S-methyl-5'-thioadenosine degradation III: 1, 5
- Steroid hormone biosynthesis: 1, 1
- Biosynthesis of ansamycins: 1, 6
- acetyl-CoA fermentation to butanoate II: 1, 1
- Aminoacyl-tRNA biosynthesis: 1, 1
- glycerol degradation V: 1, 3
- Biosynthesis of 12-, 14- and 16-membered macrolides: 1, 1
- cyanate degradation: 1, 2
- Metabolism of xenobiotics by cytochrome P450: 1, 2
- Retinol metabolism: 1, 2
- N-Glycan biosynthesis: 1, 2
- nylon-6 oligomer degradation: 1, 1
- Biosynthesis of vancomycin group antibiotics: 1, 2
- citrate lyase activation: 1, 1
- superpathway of (Kdo)2-lipid A biosynthesis: 1, 1
- enterobacterial common antigen biosynthesis: 1, 1
- Tropane, piperidine and pyridine alkaloid biosynthesis: 1, 2
- Glycosphingolipid biosynthesis - ganglio series: 1, 1
- Carotenoid biosynthesis: 1, 1
- iron reduction and absorption: 1, 0
- ATP biosynthesis: 1, 0
- nitrogen fixation I (ferredoxin): 1, 0
- poly(ribitol phosphate) wall teichoic acid biosynthesis I (B. subtilis): 1, 0
- nitrate reduction I (denitrification): 1, 0
- 4-aminophenol degradation: 1, 0
- L-lysine biosynthesis I: 1, 0
- L-methionine biosynthesis IV (archaea): 1, 0
- mevalonate pathway II (archaea): 1, 0
- assimilatory sulfate reduction II: 1, 0
- hydrogen production I: 1, 0

Biomass reaction Biomass Reaction: 0.4 Protein biosynthesis + 0.15 RNA transcription + 0.05 DNA replication + 0.05 Lipid + 0.2 Cell Wall polymer + 0.2 Cofactor Pool + 20 H2O + 20 ATP => Biomass + 20 ADP + 20 Phosphate